One subsystem of Automatically generated model for Zebrafish-Skin-wt - Zebrafish-Skin-wt (SimonLammmm/ad-pd-retinoid), a genome-scale metabolic model of an organism or community that the file does not name: 3 reactions.
The model file names no subsystems; reactions are grouped by the subsystem or pathway that their identifiers have in BiGG, VMH, KEGG or MetaCyc, so a group may be only a fragment of its pathway.

1. [cytosol], EC 3.1.1.4
   H2O [cytoplasm] + Phosphatidylcholine [cytoplasm] => 2-Lysolecithin [membrane] + Linolenate [membrane]

2. [extracellular], EC 3.1.1.4
   H2O [extracellular space] + Phosphatidylcholine [extracellular space] => 2-Lysolecithin [membrane] + Linolenate [membrane]

3. [cytosol]
   H2O [cytoplasm] + Phosphatidylcholine [cytoplasm] => 1-Lysophosphatidylcholine [membrane] + Linolenate [membrane]

Subsystem: alpha-Linolenic acid metabolism